D-Glutamine and D-glutamate metabolism in Alicyclobacillus acidocaldarius subsp. acidocaldarius (strain ATCC 27009 / DSM 446 / 104-1A)
Subsystem of Path2Models BMID000000140735, a genome-scale metabolic model of Alicyclobacillus acidocaldarius subsp. acidocaldarius (strain ATCC 27009 / DSM 446 / 104-1A). It holds 6 reactions and 8 genes.
The model assigns no subsystems; reactions are grouped by the KEGG pathway of their KEGG reaction, so a group may be only a fragment of its pathway. Arrows are two-way because the pipeline did not curate directions.

reaction | equation | compartment | EC | gene rule | PMID
MNXR5205_i: UDP-N-acetylmuramoyl-L-alanine:D-glutamate ligase(ADP-forming) | H(+) + ADP + phosphate + UDP-N-acetylmuramoyl-L-alanyl-D-glutamate(4-) <=> UDP-N-acetylmuramoyl-L-alaninate(3-) + ATP + D-glutamate | intracellular | 6.3.2.9 | Aaci_1275 | -
MNXR31606_i: glutamate racemase | L-glutamate <=> D-glutamate | intracellular | 5.1.1.3 | Aaci_1848 | -
MNXR55986_i: UDP-N-acetylmuramate:L-alanine ligase (ADP-forming) | H(+) + UDP-N-acetylmuramoyl-L-alaninate(3-) + ADP + phosphate <=> ATP + L-alanine zwitterion + UDP-N-acetyl-alpha-D-muramate | intracellular | 6.3.2.8 | Aaci_1829 | -
MNXR32746_i: L-Glutamine amidohydrolase | H2O + L-glutamine zwitterion <=> NH4(+) + L-glutamate | intracellular | 1.4.1.13, 1.4.7.1, 3.5.1.2, 3.5.1.38, 4.3.3.6, 6.3.5.4, 6.3.5.5 | Aaci_1573 or Aaci_1628 | -
MNXR32818_i: L-glutamate:NAD+ oxidoreductase (deaminating) | H2O + NAD(+) + L-glutamate <=> H(+) + NADH(2-) + NH4(+) + 2-oxoglutarate | intracellular | 1.4.1.2, 1.4.1.3, 1.4.1.4 | Aaci_1313 or Aaci_1226 or Aaci_2798 | -
MNXR33333_i: L-Glutamate:NADP+ oxidoreductase (deaminating) | H2O + NADP(+) + L-glutamate <=> H(+) + NH4(+) + 2-oxoglutarate + NADPH | intracellular | 1.4.1.13, 1.4.1.2, 1.4.1.3, 1.4.1.4 | Aaci_1226 or Aaci_1313 or Aaci_2798 | -

Genes: Aaci_1313, Aaci_1226, Aaci_2798, Aaci_1829, Aaci_1275, Aaci_1848, Aaci_1573, Aaci_1628